Gut microbiome atlas model msp_0222: Amino sugar and nucleotide sugar metabolism
Organism: [Clostridium] sp. CAG:354 28 25 (metagenomic species pangenome msp_0222)
14 reactions.
The model file names no subsystems; reactions are grouped by the subsystem or pathway that their identifiers have in BiGG, VMH, KEGG or MetaCyc, so a group may be only a fragment of its pathway.

- H2O + Chitobiose -> 2 N-Acetyl-D-glucosamine in the cytosol. Hexosaminidase (EC 3.2.1.52), no gene assigned.
- N-Acetyl-D-glucosamine <-> N-Acetyl-D-mannosamine in the cytosol. N-Acyl-D-glucosamine 2-epimerase (EC 5.1.3.8), no gene assigned.
- D-Glucosamine1-phosphate <-> D-Glucosamine phosphate in the cytosol. D-Glucosamine 1-phosphate 1,6-phosphomutase (EC 5.4.2.10, 5.4.2.2), no gene assigned.
- H2O + D-Glucosamine phosphate <-> NH3 + D-fructose-6-phosphate in the cytosol. D-Glucosamine-6-phosphate ketol-isomerase(deaminating) (EC 3.5.99.6), no gene assigned.
- H2O + 2 NAD + UDP-N-acetyl-D-mannosamine -> 2 NADH + 3 H+ + UDP-N-acetyl-D-mannosaminouronate in the cytosol. UDP-N-acetyl-D-mannosamine:NAD+ 1-oxidoreductase (EC 1.1.1.-), no gene assigned.
- Acetyl-CoA + D-Glucosamine1-phosphate -> CoA + H+ + N-Acetyl-D-glucosamine1-phosphate in the cytosol. Acetyl-CoA:D-glucosamine-1-phosphate N-acetyltransferase (EC 2.3.1.157, 2.3.1.4), no gene assigned.
- UTP + N-Acetyl-D-glucosamine1-phosphate <-> PPi + UDP-N-acetylglucosamine in the cytosol. UTP:N-acetyl-alpha-D-glucosamine-1-phosphate uridylyltransferase (EC 2.7.7.23), no gene assigned.
- UDP-N-acetylglucosamine <-> UDP-N-acetyl-D-galactosamine in the cytosol. UDP-N-acetyl-D-glucosamine 4-epimerase (EC 5.1.3.7), no gene assigned.
- UDP-N-acetylglucosamine + Phosphoenolpyruvate <-> Phosphate + H+ + UDP-N-acetylglucosamine enolpyruvate in the cytosol. Phosphoenolpyruvate:UDP-N-acetyl-D-glucosamine (EC 2.5.1.7), no gene assigned.
- NADH + H+ + UDP-N-acetylglucosamine enolpyruvate -> NAD + UDP-MurNAc in the cytosol. UDP-N-acetylmuramate:NADP+ oxidoreductase (EC 1.1.1.158), no gene assigned.
- NADPH + H+ + UDP-N-acetylglucosamine enolpyruvate -> NADP + UDP-MurNAc in the cytosol. UDP-N-acetylmuramate:NADP+ oxidoreductase (EC 1.1.1.158), no gene assigned.
- 2-Oxoglutarate + UDP-L-Ara4N -> L-Glutamate + UDP-L-Ara4O in the cytosol. rxn07474 (EC 2.6.1.-), no gene assigned.
- Undecaprenylphosphate + UDP-L-Ara4FN <-> UDP + Undecaprenyl phosphate alpha-L-Ara4FN in the cytosol. rxn07476 (EC 2.7.8.-), no gene assigned.
- H2O + MurNAc 6-phosphate -> D-Lactate + N-Acetyl-D-glucosamine 6-phosphate in the cytosol. N-acetylmuramate 6-phosphate hydrolase (EC 4.2.1.126), no gene assigned.